Phosphatidylcholine Biosynthesis PC(22:4(7Z,10Z,13Z,16Z)/24:1(15Z)) (SMP0087166, PW088185)

Organism: Rattus norvegicus
Category: Metabolite Pathway / Metabolic
Propagated by homology from PW015781

Summary
Phosphatidylcholines (PC) are a class of phospholipids that incorporate a phosphocholine headgroup into a diacylglycerol backbone. They are the most abundant phospholipid in eukaryotic cell membranes and has both structural and signalling roles. In eukaryotes, there exist two phosphatidylcholine biosynthesis pathways: the Kennedy pathway and the methylation pathway. The Kennedy pathway begins with the direct phosphorylation of free choline into phosphocholine followed by conversion into CDP-choline and subsequently phosphatidylcholine. It is the major synthesis route in animals. The methylation pathway involves the 3 successive methylations of phosphatidylethanolamine to form phosphatidylcholine. The first reaction of the Kennedy pathway involves the cytosol-localized enzyme choline/ethanolamine kinase catalyzing the conversion of choline into phosphocholine. Second, choline-phosphate cytidylyltransferase, localized to the endoplasmic reticulum membrane, catalyzes the conversion of phosphocholine to CDP-choline. Last, choline/ethanolaminephosphotransferase catalyzes phosphatidylcholine biosynthesis from CDP-choline. It requires either magnesium or manganese ions as cofactors. A parallel Kennedy pathway forms phosphatidylethanolamine from ethanolamine - the only difference being a different enzyme, ethanolamine-phosphate cytidylyltransferase, catalyzing the second step. Phosphatidylethanolamine is also synthesized from phosphatidylserine in the mitochondrial membrane by phosphatidylserine decarboxylase. Phosphatidylethanolamine funnels into the methylation pathway in which phosphatidylethanolamine N-methyltransferase (PEMT) then catalyzes three sequential N-methylation steps to convert phosphatidylethanolamine to phosphatidylcholine. PEMT uses S-adenosyl-L-methionine as a methyl donor.

Steps
1. PS(22:4(7Z,10Z,13Z,16Z)/24:1(15Z)) => PE(22:4(7Z,10Z,13Z,16Z)/24:1(15Z)) + Carbon dioxide; enzyme: Phosphatidylserine decarboxylase proenzyme, mitochondrial (Pisd)
2. Transport: PE(22:4(7Z,10Z,13Z,16Z)/24:1(15Z)) [Endoplasmic Reticulum Membrane] => PE(22:4(7Z,10Z,13Z,16Z)/24:1(15Z)) [Mitochondrial membrane]
3. Transport: PE(22:4(7Z,10Z,13Z,16Z)/24:1(15Z)) [Mitochondrial Inner Membrane] => PE(22:4(7Z,10Z,13Z,16Z)/24:1(15Z)) [Mitochondrial membrane]
4. PE(22:4(7Z,10Z,13Z,16Z)/24:1(15Z)) + S-Adenosylmethionine => S-Adenosylhomocysteine + PE-NMe(22:4(7Z,10Z,13Z,16Z)/24:1(15Z)); enzyme: Phosphatidylethanolamine N-methyltransferase (Pemt)
5. PE-NMe(22:4(7Z,10Z,13Z,16Z)/24:1(15Z)) + S-Adenosylmethionine => S-Adenosylhomocysteine + PE-NMe2(22:4(7Z,10Z,13Z,16Z)/24:1(15Z)); enzyme: Phosphatidylethanolamine N-methyltransferase (Pemt); EC 2.1.1.71
6. PE-NMe2(22:4(7Z,10Z,13Z,16Z)/24:1(15Z)) + S-Adenosylmethionine => S-Adenosylhomocysteine + PC(22:4(7Z,10Z,13Z,16Z)/24:1(15Z)); enzyme: Phosphatidylethanolamine N-methyltransferase (Pemt); EC 2.1.1.71
7. Transport: PC(22:4(7Z,10Z,13Z,16Z)/24:1(15Z)) [Endoplasmic Reticulum Membrane] => PC(22:4(7Z,10Z,13Z,16Z)/24:1(15Z)) [Mitochondrial membrane]
8. Ethanolamine + Adenosine triphosphate => Adenosine diphosphate + Hydrogen Ion + O-Phosphoethanolamine; enzyme: Choline/ethanolamine kinase (Chka); EC 2.7.1.82
9. Cytidine triphosphate + O-Phosphoethanolamine => CDP-Ethanolamine + Pyrophosphate; enzyme: Ethanolamine-phosphate cytidylyltransferase (Pcyt2); EC 2.7.7.14
10. CDP-Ethanolamine + DG(22:4(7Z,10Z,13Z,16Z)/24:1(15Z)/0:0) => Cytidine monophosphate + PE(22:4(7Z,10Z,13Z,16Z)/24:1(15Z)); enzyme: Cholinephosphotransferase 1 (Chpt1)
11. Choline + Adenosine triphosphate => Adenosine diphosphate + Phosphorylcholine; enzyme: Choline/ethanolamine kinase (Chka)
12. Cytidine triphosphate + Phosphorylcholine => CDP-Choline + Pyrophosphate; enzyme: Choline-phosphate cytidylyltransferase (Pcyt1a); EC 2.7.7.15
13. CDP-Choline + DG(22:4(7Z,10Z,13Z,16Z)/24:1(15Z)/0:0) => Cytidine monophosphate + PC(22:4(7Z,10Z,13Z,16Z)/24:1(15Z)) + Hydrogen Ion; enzyme: Cholinephosphotransferase 1 (Chpt1)

Proteins
Phosphatidylethanolamine N-methyltransferase (Pemt, Q08388); Phosphatidylserine decarboxylase proenzyme, mitochondrial (Pisd, D3ZAW2); Choline-phosphate cytidylyltransferase A (Pcyt1a, P19836); Ethanolamine-phosphate cytidylyltransferase (Pcyt2, O88637); Choline kinase alpha (Chka, Q01134); Cholinephosphotransferase 1 (Chpt1, Q66H21)

Metabolites
Adenosine diphosphate; Adenosine triphosphate; CDP-Choline; CDP-Ethanolamine; Carbon dioxide; Choline; Cytidine monophosphate; Cytidine triphosphate; DG(22:4(7Z,10Z,13Z,16Z)/24:1(15Z)/0:0); Ethanolamine; Hydrogen Ion; O-Phosphoethanolamine; PC(22:4(7Z,10Z,13Z,16Z)/24:1(15Z)); PE(22:4(7Z,10Z,13Z,16Z)/24:1(15Z)); PE-NMe(22:4(7Z,10Z,13Z,16Z)/24:1(15Z)); PE-NMe2(22:4(7Z,10Z,13Z,16Z)/24:1(15Z)); PS(22:4(7Z,10Z,13Z,16Z)/24:1(15Z)); Phosphorylcholine; Pyrophosphate; S-Adenosylhomocysteine; S-Adenosylmethionine

References
PMID 10493918, PMID 15489334, PMID 22673903, PMID 2166941, PMID 8381041